SRR9220558.asm1 (Gibbons-Lab/2021_microbiome_course_data): Arginine and proline metabolism
Organism: an organism or community that the file does not name
58 reactions and 56 genes.
The model file names no subsystems; reactions are grouped by the subsystem or pathway that their identifiers have in BiGG, VMH, KEGG or MetaCyc, so a group may be only a fragment of its pathway.

1. Acetylornithine deacetylase (ACODA), EC 3.5.1.14, 3.5.1.16
   N2-Acetyl-L-ornithine + H2O → Acetate + Ornithine  (cytosol)
   Genes: k141_212_127 or k141_24_72
   Rhea 15941, 15942; KEGG R00669; MetaNetX MNXR95377

2. Ornithine carbamoyltransferase (OCBT), EC 2.1.3.3
   Carbamoyl phosphate + Ornithine ⇌ L-Citrulline + H+ + Phosphate  (cytosol)
   Genes: k141_179_20
   Rhea 19513, 19514; KEGG R01398; MetaNetX MNXR102137

3. Argininosuccinate synthase (ARGSS), EC 6.3.4.5
   L-Aspartate + ATP + L-Citrulline → AMP + N(omega)-(L-Arginino)succinate + H+ + Diphosphate  (cytosol)
   Genes: k141_150_156 or k141_212_130
   Rhea 10932, 10933; KEGG R01954; MetaNetX MNXR138060

4. Argininosuccinate lyase (ARGSL), EC 4.3.2.1
   N(omega)-(L-Arginino)succinate ⇌ L-Arginine + Fumarate  (cytosol)
   Genes: k141_150_156 or k141_212_130
   Rhea 24020, 24021; KEGG R01086; MetaNetX MNXR138059

5. Arginine decarboxylase (ARGDC), EC 4.1.1.19
   L-Arginine + H+ → Agmatine + CO2  (cytosol)
   Genes: k141_101_108 or k141_145_38
   Rhea 17641, 17642; KEGG R00566; MetaNetX MNXR95940

6. Agmatinase (AGMT), EC 3.5.3.11
   Agmatine + H2O → Putrescine + Urea  (cytosol)
   Genes: k141_145_40
   Rhea 13929, 13930; KEGG R01157; MetaNetX MNXR95554

7. Putrescine Transaminase (PTRCTA), EC 2.6.1.29, 2.6.1.82
   2-Oxoglutarate + Putrescine → 4-Aminobutanal + L-Glutamate  (cytosol)
   Genes: k141_145_336 or k141_150_62
   Rhea 23816, 23817; KEGG R01155; MetaNetX MNXR103337

8. Aminobutyraldehyde dehydrogenase (ABUTD), EC 1.2.1.-, 1.2.1.19, 1.2.1.3
   4-Aminobutanal + H2O + NAD+ → 4-Aminobutanoate + 2 H+ + NADH  (cytosol)
   Genes: k141_231_196 or k141_24_15 or k141_24_98 or k141_269_135 or k141_87_44
   Rhea 19105, 19106; KEGG R02549; MetaNetX MNXR95191

9. 4-aminobutyrate transaminase (ABTA), EC 2.6.1.19
   4-Aminobutanoate + 2-Oxoglutarate → L-Glutamate + Succinic semialdehyde  (cytosol)
   Genes: k141_145_336 or k141_24_96 or k141_269_137
   Rhea 23352, 23353; KEGG R01648; MetaNetX MNXR95186

10. N-acetylglutamate synthase (ACGS), EC 2.3.1.1
   Acetyl-CoA + L-Glutamate → N-Acetyl-L-glutamate + CoA + H+  (cytosol)
   Genes: k141_145_183 or k141_24_9
   Rhea 24292, 24293; KEGG R00259; MetaNetX MNXR95259

11. Acetylglutamate kinase (ACGK), EC 2.7.2.8
   N-Acetyl-L-glutamate + ATP → N-Acetyl-L-glutamyl 5-phosphate + ADP  (cytosol)
   Genes: k141_212_129
   Rhea 14629, 14630; KEGG R02649; MetaNetX MNXR95256

12. N-acetyl-g-glutamyl-phosphate reductase (AGPR), EC 1.2.1.38
   N-Acetyl-L-glutamate 5-semialdehyde + NADP+ + Phosphate ⇌ N-Acetyl-L-glutamyl 5-phosphate + H+ + NADPH  (cytosol)
   Genes: k141_212_128
   Rhea 21588, 21589; KEGG R03443; MetaNetX MNXR95530

13. Acetylornithine transaminase (ACOTA), EC 2.6.1.11
   N2-Acetyl-L-ornithine + 2-Oxoglutarate ⇌ N-Acetyl-L-glutamate 5-semialdehyde + L-Glutamate  (cytosol)
   Genes: k141_145_336 or k141_150_62 or k141_24_96 or k141_269_137 or k141_29_192
   Rhea 18049, 18050; KEGG R02283; MetaNetX MNXR95388

14. N-acetylornithine deacetylase (NACODA)
   N-Acetyl-L-glutamate 5-semialdehyde + H2O → Acetate + L-Glutamate 5-semialdehyde  (cytosol)
   Genes: k141_212_127
   Rhea 30503, 30504; MetaNetX MNXR101860

15. L-glutamate 5-semialdehyde dehydratase (spontaneous) (G5SADs)
   L-Glutamate 5-semialdehyde → 1-Pyrroline-5-carboxylate + H2O + H+  (cytosol)
   Genes: none (spontaneous)
   Rhea 28234, 28235; KEGG R03314; MetaNetX MNXR99897

16. 1-pyrroline-5-carboxylate dehydrogenase (P5CD), EC 1.2.1.88, 1.5.1.12
   1-Pyrroline-5-carboxylate + 2 H2O + NAD+ → L-Glutamate + H+ + NADH  (cytosol)
   Genes: k141_216_62
   Rhea 16417, 16418; KEGG R00707; MetaNetX MNXR102301

17. Glutamate 5-kinase (GLU5K), EC 2.7.2.11
   ATP + L-Glutamate → ADP + L-Glutamate 5-phosphate  (cytosol)
   Genes: k141_282_59 or k141_282_60
   Rhea 14877, 14878; KEGG R00239; MetaNetX MNXR100277

18. Glutamate-5-semialdehyde dehydrogenase (G5SD), EC 1.2.1.41
   L-Glutamate 5-phosphate + H+ + NADPH → L-Glutamate 5-semialdehyde + NADP+ + Phosphate  (cytosol)
   Genes: k141_282_60
   Rhea 19541, 19542; KEGG R03313; MetaNetX MNXR99896

19. Ornithine transaminase (ORNTA), EC 2.6.1.13
   2-Oxoglutarate + Ornithine ⇌ L-Glutamate 5-semialdehyde + L-Glutamate  (cytosol)
   Genes: k141_150_62 or k141_269_137 or k141_29_192
   Rhea 25160, 25161; KEGG R00667; MetaNetX MNXR102220

20. 2-keto-4-methylthiobutyrate transamination (UNK3), EC 2.6.1.5, 2.6.1.57
   2-keto-4-methylthiobutyrate + L-Glutamate → 2-Oxoglutarate + L-Methionine  (cytosol)
   Genes: k141_101_48
   Rhea 25796, 25797; KEGG R07396; MetaNetX MNXR95923

21. L erythro 4 Hydroxyglutamate2 oxoglutarate aminotransferase (EHGLAT), EC 2.6.1.23
   2-Oxoglutarate + L erythro 4 Hydroxyglutamate → 4 Hydroxy 2 oxoglutarate + L-Glutamate  (cytosol)
   Genes: k141_101_48 or k141_189_185 or k141_24_20 or k141_258_20 or k141_269_11 or k141_272_130
   MetaNetX MNXR97908

22. Succinylornithine transaminase (SOTA), EC 2.6.1.81
   2-Oxoglutarate + N2-Succinyl-L-ornithine → L-Glutamate + N2-Succinyl-L-glutamate 5-semialdehyde  (cytosol)
   Genes: k141_269_137 or k141_29_192
   Rhea 16953, 16954; KEGG R04217; MetaNetX MNXR104477

23. Succinylglutamic semialdehyde dehydrogenase (SGSAD), EC 1.2.1.71
   H2O + NAD+ + N2-Succinyl-L-glutamate 5-semialdehyde → 2 H+ + NADH + N2-Succinyl-L-glutamate  (cytosol)
   Genes: k141_269_135
   Rhea 10812, 10813; KEGG R05049; MetaNetX MNXR104368

24. Succinylglutamate desuccinylase (SGDS), EC 3.5.1.96
   H2O + N2-Succinyl-L-glutamate → L-Glutamate + Succinate  (cytosol)
   Genes: k141_269_133
   Rhea 15169, 15170; KEGG R00411; MetaNetX MNXR104362

25. Glutamate 5 semialdehyde dehydrogenase (G5SD2), EC 1.2.1.41
   L-Glutamate 5-phosphate + H+ + NADH → L-Glutamate 5-semialdehyde + NAD+ + Phosphate  (cytosol)
   Genes: k141_282_60
   MetaNetX MNXR99898

26. Pyrroline-5-carboxylate reductase (P5CR), EC 1.5.1.2
   1-Pyrroline-5-carboxylate + 2 H+ + NADPH → NADP+ + L-Proline  (cytosol)
   Genes: k141_231_127
   Rhea 14109, 14110; KEGG R01251; MetaNetX MNXR102302

27. Proline dehydrogenase (PROD2), EC 1.5.-.-, 1.5.99.8
   FAD + L-Proline → 1-Pyrroline-5-carboxylate + FADH2 + H+  (cytosol)
   Genes: k141_216_62
   Rhea 26124, 26125; KEGG R10507; MetaNetX MNXR103187

28. Pyrroline-5-carboxylate reductase(nadh) (P5CRx), EC 1.5.1.2, 1.5.99.8
   1-Pyrroline-5-carboxylate + 2 H+ + NADH → NAD+ + L-Proline  (cytosol)
   Genes: k141_231_127
   Rhea 14105, 14106; KEGG R01248; MetaNetX MNXR102303

29. Proline dehydrogenase (q8) (PROD3)
   L-Proline + Ubiquinone-8 → 1-Pyrroline-5-carboxylate + H+ + Ubiquinol-8  (cytosol)
   Genes: k141_216_62

30. PROR
   L-Proline ⇌ D-Proline + H+  (cytosol)

31. Succinate-semialdehyde dehydrogenase (NAD) (SSALx), EC 1.2.1.16, 1.2.1.24
   H2O + NAD+ + Succinic semialdehyde → 2 H+ + NADH + Succinate  (cytosol)
   Genes: k141_137_22 or k141_145_337 or k141_150_110 or k141_18_20
   Rhea 13217, 13218; KEGG R00713; MetaNetX MNXR104540

32. Succinate-semialdehyde dehydrogenase (NADP) (SSALy), EC 1.2.1.16, 1.2.1.79
   H2O + NADP+ + Succinic semialdehyde → 2 H+ + NADPH + Succinate  (cytosol)
   Genes: k141_137_22 or k141_145_337 or k141_189_54 or k141_18_20
   Rhea 13213, 13214; KEGG R00714; MetaNetX MNXR104541

33. Spermidine synthase (SPMS), EC 2.5.1.16
   S-Adenosylmethioninamine + Putrescine → 5-Methylthioadenosine + H+ + Spermidine  (cytosol)
   Genes: k141_240_80
   Rhea 12721, 12722; KEGG R01920; MetaNetX MNXR95860

34. Methylthioadenosine nucleosidase (MTAN), EC 3.2.2.16, 3.2.2.9
   5-Methylthioadenosine + H2O → 5-Methylthio-D-ribose + Adenine  (cytosol)
   Genes: k141_240_42
   Rhea 13617, 13618; KEGG R01401; MetaNetX MNXR101744

35. 5-methylthioribose kinase (MTRK), EC 2.7.1.100
   5-Methylthio-D-ribose + ATP → 5-Methylthio-5-deoxy-D-ribose 1-phosphate + ADP + H+  (cytosol)
   Genes: k141_138_5
   Rhea 22312, 22313; KEGG R04143; MetaNetX MNXR101760

36. 5-methylthioribose-1-phosphate isomerase (MTRI), EC 5.3.1.23
   5-Methylthio-5-deoxy-D-ribose 1-phosphate ⇌ 5-Methylthio-5-deoxy-D-ribulose 1-phosphate  (cytosol)
   Genes: k141_138_5 or k141_138_6
   Rhea 19989, 19990; KEGG R04420; MetaNetX MNXR101759

37. 5-Methylthio-5-deoxy-D-ribulose 1-phosphate dehydratase (MDRPD), EC 4.2.1.109
   5-Methylthio-5-deoxy-D-ribulose 1-phosphate → 2,3-diketo-5-methylthio-1-phosphopentane + H2O  (cytosol)
   Rhea 15549, 15550; KEGG R07392; MetaNetX MNXR125830

38. Glutathionylspermidine synthetase (GSPMDS), EC 6.3.1.8, 6.3.1.9
   ATP + Reduced glutathione + Spermidine → ADP + Glutathionylspermidine + H+ + Phosphate  (cytosol)
   Genes: k141_228_17
   Rhea 21272, 21273; KEGG R01917; MetaNetX MNXR100438

39. Glutathionylspermidine amidase (GSPMDA), EC 3.5.1.-, 3.5.1.78
   Glutathionylspermidine + H2O → Reduced glutathione + Spermidine  (cytosol)
   Genes: k141_228_17
   Rhea 17173, 17174; KEGG R01918; MetaNetX MNXR100437

40. Arginine racemase (ARGR)
   L-Arginine ⇌ D-Arginine  (cytosol)
   Genes: k141_101_47

41. Arginine succinyltransferase (AST), EC 2.3.1.109
   L-Arginine + Succinyl-CoA → CoA + H+ + N2-Succinyl-L-arginine  (cytosol)
   Genes: k141_269_136
   Rhea 15185, 15186; KEGG R00832; MetaNetX MNXR96115

42. Succinylarginine dihydrolase (SADH), EC 3.5.3.23
   2 H2O + 2 H+ + N2-Succinyl-L-arginine → CO2 + 2 Ammonium + N2-Succinyl-L-ornithine  (cytosol)
   Genes: k141_269_134
   Rhea 19533, 19534; KEGG R04189; MetaNetX MNXR104239

43. Ornithine carbamoyltransferase  catabolic (OCBT2i)
   L-Citrulline + H+ + Phosphate → Carbamoyl phosphate + Ornithine  (cytosol)
   Genes: k141_179_20

44. Ornithine Decarboxylase (ORNDC), EC 4.1.1.17
   H+ + Ornithine → CO2 + Putrescine  (cytosol)
   Genes: k141_145_10 or k141_145_162
   Rhea 22964, 22965; KEGG R00670; MetaNetX MNXR102209

45. Adenosylmethionine decarboxylase (ADMDC), EC 4.1.1.50
   S-Adenosyl-L-methionine + H+ → S-Adenosylmethioninamine + CO2  (cytosol)
   Genes: k141_240_81
   Rhea 15981, 15982; KEGG R00178; MetaNetX MNXR95455

46. Aminopeptidase (pro-gly) (AMPTASEPG)
   H2O + L-Prolinylglycine → Glycine + L-Proline  (cytosol)
   Genes: k141_179_14 or k141_272_134 or k141_282_54 or k141_3_75
   Rhea 28799, 28800; MetaNetX MNXR95829

47. Arginine decarboxylase (ARGDCpp), EC 4.1.1.19
   L-Arginine + H+ → Agmatine + CO2  (periplasm)
   Genes: k141_145_38
   Rhea 17641, 17642; KEGG R00566; MetaNetX MNXR95940

48. Carbamoyl-phosphate synthase (glutamine-hydrolysing) (CBPS), EC 6.3.5.5
   2 ATP + L-Glutamine + H2O + Bicarbonate → 2 ADP + Carbamoyl phosphate + L-Glutamate + 2 H+ + Phosphate  (cytosol)
   Genes: k141_179_28 or k141_240_165 or k141_240_166 or (k141_240_165 and k141_240_166)
   Rhea 18633, 18634; KEGG R00575; MetaNetX MNXR96485

49. Oxoarginine decarboxylase (OARGDC), EC 4.1.1.75
   2-Oxoarginine + H+ → CO2 + 4-Guanidinobutanal  (cytosol)
   Rhea 11340, 11341; KEGG R03178; MetaNetX MNXR102132

50. 4 Guanidinobutanoate (GDBTALDH), EC 1.2.1.54
   4-Guanidinobutanal + H2O + NAD+ → 4 Guanidinobutanoate + 2 H+ + NADH  (cytosol)
   Genes: k141_24_98
   Rhea 14381, 14382; KEGG R03177; MetaNetX MNXR100083

51. 4-Guanidinobutanoate amidinohydrolase (GUDBUTNAH), EC 3.5.3.7
   4 Guanidinobutanoate + H2O → 4-Aminobutanoate + Urea  (cytosol)
   Genes: k141_145_40
   Rhea 19501, 19502; KEGG R01990; MetaNetX MNXR100467

52. L hydroxyproline reductase  NAD (HPROa), EC 1.5.1.12, 1.5.1.2
   L 1 Pyrroline 3 hydroxy 5 carboxylate + 2 H+ + NADH → Trans 4 Hydroxy L proline + NAD+  (cytosol)
   Genes: k141_231_127
   KEGG R03291; MetaNetX MNXR100698

53. L hydroxyproline reductase  NADP (HPROb), EC 1.5.1.12, 1.5.1.2
   L 1 Pyrroline 3 hydroxy 5 carboxylate + 2 H+ + NADPH ⇌ Trans 4 Hydroxy L proline + NADP+  (cytosol)
   Genes: k141_231_127
   KEGG R03293; MetaNetX MNXR100699

54. Trans-4-Hydroxy-L-proline:NAD+ 5-oxidoreductase Arginine and proline metabolism EC:1.5.1.2 (HPROx), EC 1.5.1.12
   Trans 4 Hydroxy L proline + NAD+ ⇌ L 1 Pyrroline 3 hydroxy 5 carboxylate + 2 H+ + NADH  (cytosol)
   Genes: k141_216_62
   KEGG R03291; MetaNetX MNXR100698

55. L-1-pyrroline-3-hydroxy-5-carboxylate dehydrogenase (PHCD), EC 1.2.1.88, 1.5.1.12
   L 1 Pyrroline 3 hydroxy 5 carboxylate + 2 H2O + NAD+ → L erythro 4 Hydroxyglutamate + H+ + NADH  (cytosol)
   Genes: k141_216_62
   Rhea 31155, 31156; KEGG R04444; MetaNetX MNXR102616

56. PY5CCR
   L 1 Pyrroline 3 hydroxy 5 carboxylate + NADH + 2 H+ → Trans 4 Hydroxy L proline + NAD+  (cytosol)
   Genes: k141_231_127

57. PY5CCR2
   L 1 Pyrroline 3 hydroxy 5 carboxylate + NADPH + 2 H+ → Trans 4 Hydroxy L proline + NADP+  (cytosol)
   Genes: k141_231_127

58. PY5CDHE
   L 1 Pyrroline 3 hydroxy 5 carboxylate + 2 H2O + NADP+ → L erythro 4 Hydroxyglutamate + H+ + NADPH  (cytosol)
   Genes: k141_216_62

Genes: k141_145_336, k141_24_96, k141_269_137, k141_231_196, k141_24_15, k141_24_98, k141_269_135, k141_87_44, k141_212_129, k141_145_183, k141_24_9, k141_212_127, k141_24_72, k141_150_62, k141_29_192, k141_240_81, k141_145_40, k141_212_128, k141_179_14, k141_272_134, k141_282_54, k141_3_75, k141_101_108, k141_145_38, k141_101_47, k141_150_156, k141_212_130, k141_269_136, k141_179_28, k141_240_165, k141_240_166, k141_101_48, k141_189_185, k141_24_20, k141_258_20, k141_269_11, k141_272_130, k141_282_60, k141_282_59, k141_228_17, k141_231_127, k141_216_62, k141_240_42, k141_138_5, k141_138_6, k141_179_20, k141_145_10, k141_145_162, k141_269_134, k141_269_133, k141_240_80, k141_137_22, k141_145_337, k141_150_110, k141_18_20, k141_189_54